A KEGG organism pathway
Organism: Hydrogenophaga sp. BPS33 (Prokaryotes > Bacteria > Betaproteobacteria > Hydrogenophaga)
Genes are placed on KEGG's reference pathway by orthology. The organism may not use every step.

[Reaction sequence 1]
1. UDP-glucose => UDP-glucuronate. UDP-glucose + H2O + 2 NAD+ <=> UDP-glucuronate + 2 NADH + 2 H+ (R00286, EC 1.1.1.22). Catalysed by UDPglucose 6-dehydrogenase: F9K07_14010, F9K07_20885.
2. UDP-glucuronate <=> UDP-D-galacturonate (R01385, EC 5.1.3.6). Catalysed by UDP-glucuronate 4-epimerase: F9K07_08475.

[Further reactions]
  L-Gulonate <=> L-Gulono-1,4-lactone. L-Gulono-1,4-lactone + H2O <=> L-Gulonate (R02933, EC 3.1.1.17). Catalysed by gluconolactonase: F9K07_00590, F9K07_01875, F9K07_07490, F9K07_07495, F9K07_09250, F9K07_22935.
  D-Glucuronolactone <=> D-Glucarate. D-Glucuronolactone + NAD+ + 2 H2O <=> D-Glucarate + NADH + H+ (R02957, EC 1.2.1.3). Catalysed by aldehyde dehydrogenase (NAD+): F9K07_06860, F9K07_21395.
  D-Glucarate <=> 5-Dehydro-4-deoxy-D-glucarate. D-Glucarate <=> 5-Dehydro-4-deoxy-D-glucarate + H2O (R02752, EC 4.2.1.40). Catalysed by glucarate dehydratase: gudD (F9K07_26470).
  2,5-Dioxopentanoate <=> 2-Oxoglutarate. 2,5-Dioxopentanoate + NADP+ + H2O <=> 2-Oxoglutarate + NADPH + H+ (R00264, EC 1.2.1.3). Catalysed by aldehyde dehydrogenase (NAD+): F9K07_06860, F9K07_21395.
  D-Glucarate <=> 2-Dehydro-3-deoxy-D-glucarate. D-Glucarate <=> 2-Dehydro-3-deoxy-D-glucarate + H2O (R08056, EC 4.2.1.40). Catalysed by glucarate dehydratase: gudD.
  D-Galacturonate => D-Galactaro-1,5-lactone. D-Galacturonate + NAD+ <=> D-Galactaro-1,5-lactone + NADH + H+ (R10841, EC 1.1.1.203). Catalysed by uronate dehydrogenase: F9K07_00385, F9K07_10200.
  D-Galactarate <=> 5-Dehydro-4-deoxy-D-glucarate. D-Galactarate <=> 5-Dehydro-4-deoxy-D-glucarate + H2O (R05608, EC 4.2.1.42). Catalysed by galactarate dehydratase: garD (F9K07_26485).

The pathway described above: Ascorbate and aldarate metabolism - Hydrogenophaga sp. BPS33
KEGG pathway hyn00053
Class: Metabolism > Carbohydrate metabolism

[Modules complete in this genome]
  UDP-GlcA/GalA biosynthesis, UDP-Glc => UDP-GlcA => UDP-GalA (M00999)
